Metabolic pathways - Glycocaulis abyssi (part 4 of 4)
KEGG pathway gaby01100
Organism: Glycocaulis abyssi (Prokaryotes > Bacteria > Alphaproteobacteria > Glycocaulis)
Projected from a reference pathway through KEGG orthologs, so not all of it need apply to this organism.
Only part of this genome's gene assignments is listed here.

[Further reactions]
L-erythro-4-Hydroxyglutamate <=> L-1-Pyrroline-3-hydroxy-5-carboxylate. L-1-Pyrroline-3-hydroxy-5-carboxylate + NAD+ + 2 H2O <=> L-erythro-4-Hydroxyglutamate + NADH + H+ (R04444, EC 1.2.1.88). Catalysed by RHH-type transcriptional regulator, proline utilization regulon repressor / proline dehydrogenase / delta 1-pyrroline-5-carboxylate dehydrogenase: putA.
L-erythro-4-Hydroxyglutamate <=> L-1-Pyrroline-3-hydroxy-5-carboxylate. L-1-Pyrroline-3-hydroxy-5-carboxylate + NADP+ + 2 H2O <=> L-erythro-4-Hydroxyglutamate + NADPH + H+ (R04445, EC 1.2.1.88). Catalysed by RHH-type transcriptional regulator, proline utilization regulon repressor / proline dehydrogenase / delta 1-pyrroline-5-carboxylate dehydrogenase: putA.
L-erythro-4-Hydroxyglutamate <=> L-4-Hydroxyglutamate semialdehyde. L-erythro-4-Hydroxyglutamate + NADH + H+ <=> L-4-Hydroxyglutamate semialdehyde + NAD+ + H2O (R05051, EC 1.2.1.88). Catalysed by RHH-type transcriptional regulator, proline utilization regulon repressor / proline dehydrogenase / delta 1-pyrroline-5-carboxylate dehydrogenase: putA.
L-Threonine <=> L-2-Amino-3-oxobutanoic acid. L-Threonine + NAD+ <=> L-2-Amino-3-oxobutanoic acid + NADH + H+ (R01465, EC 1.1.1.103). Catalysed by threonine 3-dehydrogenase: tdh (AB6B38_03090).
Acetate <=> Acetyl adenylate. ATP + Acetate <=> Diphosphate + Acetyl adenylate (R00316, EC 6.2.1.1). Catalysed by acetyl-CoA synthetase: acs.
Acetyl adenylate <=> Acetyl-CoA. Acetyl adenylate + CoA <=> AMP + Acetyl-CoA (R00236, EC 6.2.1.1). Catalysed by acetyl-CoA synthetase: acs.
alpha-D-Ribose 1,2-cyclic phosphate 5-phosphate <=> D-Ribose 1,5-bisphosphate. alpha-D-Ribose 1,2-cyclic phosphate 5-phosphate + H2O <=> D-Ribose 1,5-bisphosphate (R10205, EC 3.1.4.55). Catalysed by phosphoribosyl 1,2-cyclic phosphate phosphodiesterase: AB6B38_04155.
Pyruvate <=> Acetyl-CoA. Pyruvate + CoA + NAD+ <=> Acetyl-CoA + CO2 + NADH + H+ (R00209, EC 1.2.1.104). Catalysed by pyruvate dehydrogenase E1 component subunit alpha: pdhA (AB6B38_03710); dihydrolipoyl dehydrogenase: lpdA; pyruvate dehydrogenase E2 component (dihydrolipoyllysine-residue acetyltransferase): AB6B38_03730.
Pyruvate <=> L-Cysteine. L-Cysteine + H2O <=> Hydrogen sulfide + Pyruvate + Ammonia (R00782, EC 4.4.1.13). Catalysed by cysteine-S-conjugate beta-lyase: metC.
L-Cystine <=> Thiocysteine. L-Cystine + H2O <=> Pyruvate + Ammonia + Thiocysteine (R02408, EC 4.4.1.13). Catalysed by cysteine-S-conjugate beta-lyase: metC.
2-Oxoglutarate <=> Succinyl-CoA. 2-Oxoglutarate + CoA + NAD+ <=> Succinyl-CoA + CO2 + NADH + H+ (R08549, EC 1.2.1.105). Catalysed by dihydrolipoyl dehydrogenase: lpdA; 2-oxoglutarate dehydrogenase E2 component (dihydrolipoamide succinyltransferase): odhB.
D-Glutamate <=> D-Glutamine. D-Glutamine + H2O <=> D-Glutamate + Ammonia (R01579, EC 3.5.1.2). Catalysed by phosphoribosylformylglycinamidine synthase subunit PurQ / glutaminase: purQ.
Long-chain acyl-[acyl-carrier protein] <=> 5'-Methylthioadenosine. Acyl-[acyl-carrier protein] + S-Adenosyl-L-methionine <=> Acyl-carrier protein + 5'-Methylthioadenosine + N-Acyl-L-homoserine lactone (R08940, EC 2.3.1.184). Catalysed by acyl homoserine lactone synthase: AB6B38_14175.
2-Methylprop-2-enoyl-CoA <=> (S)-3-Hydroxyisobutyryl-CoA. 2-Methylprop-2-enoyl-CoA + H2O <=> (S)-3-Hydroxyisobutyryl-CoA (R04224, EC 4.2.1.17). Catalysed by 3-hydroxyacyl-CoA dehydrogenase / enoyl-CoA hydratase / 3-hydroxybutyryl-CoA epimerase: AB6B38_07905.
(S)-3-Hydroxyisobutyrate <=> (S)-Methylmalonate semialdehyde. (S)-3-Hydroxyisobutyrate + NAD+ <=> (S)-Methylmalonate semialdehyde + NADH + H+ (R05066, EC 1.1.1.31). Catalysed by 3-hydroxyisobutyrate dehydrogenase: mmsB (AB6B38_04470).
L-Phenylalanine <=> 2-Phenylacetamide. L-Phenylalanine + Oxygen <=> 2-Phenylacetamide + CO2 (R00698, EC 1.11.1.21). Catalysed by catalase-peroxidase: katG (AB6B38_09730).
L-Phenylalanine <=> L-Tyrosine. Tetrahydrobiopterin + L-Phenylalanine + Oxygen <=> Dihydrobiopterin + L-Tyrosine + H2O (R01795, EC 1.14.16.1). Catalysed by phenylalanine-4-hydroxylase: phhA (AB6B38_06130).
4-Coumaryl alcohol <=> p-Hydroxyphenyl lignin (R04007, EC 1.11.1.21). Catalysed by catalase-peroxidase: katG.
Coniferyl alcohol <=> Guaiacyl lignin (R02596, EC 1.11.1.21). Catalysed by catalase-peroxidase: katG.
Sinapyl alcohol <=> Syringyl lignin (R03919, EC 1.11.1.21). Catalysed by catalase-peroxidase: katG.
Itaconate <=> Itaconyl-CoA. ATP + Itaconate + CoA <=> ADP + Orthophosphate + Itaconyl-CoA (R02404, EC 6.2.1.5). Catalysed by succinyl-CoA synthetase alpha subunit: sucD; succinyl-CoA synthetase beta subunit: sucC.
GTP <=> GMP. GTP + H2O <=> GMP + Diphosphate (R00426, EC 3.6.1.9). Catalysed by nucleoside triphosphate diphosphatase: mazG.
Xanthosine 5'-phosphate <=> Xanthosine. Xanthosine 5'-phosphate + H2O <=> Xanthosine + Orthophosphate (R02719, EC 3.1.3.5). Catalysed by 5'/3'-nucleotidase: surE.
dGTP <=> dGMP. dGTP + H2O <=> dGMP + Diphosphate (R01855, EC 3.6.1.-). Catalysed by XTP/dITP diphosphohydrolase: rdgB (AB6B38_11575).
Deoxyguanosine <=> dGMP. dGMP + H2O <=> Deoxyguanosine + Orthophosphate (R01968, EC 3.1.3.5). Catalysed by 5'/3'-nucleotidase: surE.
Tetrahydrofolate <=> 10-Formyltetrahydrofolate. L-Methionyl-tRNA + 10-Formyltetrahydrofolate <=> Tetrahydrofolate + N-Formylmethionyl-tRNA (R03940, EC 2.1.2.9). Catalysed by methionyl-tRNA formyltransferase: fmt (AB6B38_02060).
Tetrahydrofolate <=> 5,10-Methenyltetrahydrofolate. 5'-Phosphoribosylglycinamide + 5,10-Methenyltetrahydrofolate + H2O <=> 5'-Phosphoribosyl-N-formylglycinamide + Tetrahydrofolate (R04326, EC 2.1.2.2). Catalysed by phosphoribosylglycinamide formyltransferase 1: purN.
Adenosine <=> Adenine. Adenosine + Orthophosphate <=> Adenine + alpha-D-Ribose 1-phosphate (R01561, EC 2.4.2.1). Catalysed by purine-nucleoside/S-methyl-5'-thioadenosine phosphorylase / adenosine deaminase: pgeF.
ATP <=> AMP. ATP + H2O <=> AMP + Diphosphate (R00087, EC 3.6.1.9). Catalysed by nucleoside triphosphate diphosphatase: mazG.
dAMP <=> Deoxyadenosine. dAMP + H2O <=> Deoxyadenosine + Orthophosphate (R02088, EC 3.1.3.5). Catalysed by 5'/3'-nucleotidase: surE.
Dimethylallyl diphosphate <=> tRNA containing 6-isopentenyladenosine. Dimethylallyl diphosphate + tRNA adenine <=> Diphosphate + tRNA containing 6-isopentenyladenosine (R01122, EC 2.5.1.75). Catalysed by tRNA dimethylallyltransferase: miaA (AB6B38_05455).
3-Methyl-2-oxobutanoic acid <=> L-Valine. L-Valine + H2O + NAD+ <=> 3-Methyl-2-oxobutanoic acid + Ammonia + NADH + H+ (R01434, EC 1.4.1.9). Catalysed by leucine dehydrogenase: AB6B38_00340.
(S)-3-Methyl-2-oxopentanoic acid <=> L-Isoleucine. L-Isoleucine + NAD+ + H2O <=> (S)-3-Methyl-2-oxopentanoic acid + Ammonia + NADH + H+ (R02196, EC 1.4.1.9). Catalysed by leucine dehydrogenase: AB6B38_00340.
D-Fructose 1-phosphate <=> Glycerone phosphate. D-Fructose 1-phosphate <=> Glycerone phosphate + D-Glyceraldehyde (R02568, EC 4.1.2.13). Catalysed by fructose-bisphosphate aldolase, class I: AB6B38_09950.
CTP <=> CMP. CTP + H2O <=> CMP + Diphosphate (R00515, EC 3.6.1.9). Catalysed by nucleoside triphosphate diphosphatase: mazG.
CMP <=> Cytidine. CMP + H2O <=> Cytidine + Orthophosphate (R00511, EC 3.1.3.5). Catalysed by 5'/3'-nucleotidase: surE.
CMP <=> Cytidine. ATP + Cytidine <=> ADP + CMP (R00513, EC 2.7.1.48). Catalysed by uridine kinase: udk (AB6B38_10795).
CMP <=> Cytidine. UTP + Cytidine <=> UDP + CMP (R00516). Catalysed by uridine kinase: udk.
CMP <=> Cytidine. GTP + Cytidine <=> GDP + CMP (R00517, EC 2.7.1.48). Catalysed by uridine kinase: udk.
CMP <=> Cytidine. dATP + Cytidine <=> dADP + CMP (R01548). Catalysed by uridine kinase: udk.
CMP <=> Cytidine. dGTP + Cytidine <=> dGDP + CMP (R02091). Catalysed by uridine kinase: udk.
CMP <=> Cytidine. dCTP + Cytidine <=> dCDP + CMP (R02371). Catalysed by uridine kinase: udk.
CMP <=> Cytidine. dUTP + Cytidine <=> dUDP + CMP (R02372). Catalysed by uridine kinase: udk.
CDP <=> CMP. ATP + CMP <=> ADP + CDP (R00512, EC 2.7.4.25). Catalysed by CMP/dCMP kinase: cmk (AB6B38_08330).
dUDP <=> dUMP. ATP + dUMP <=> ADP + dUDP (R02098, EC 2.7.4.9). Catalysed by dTMP kinase: tmk.
L-Serine <=> 5,10-Methylenetetrahydromethanopterin. L-Serine + 5,6,7,8-Tetrahydromethanopterin <=> 5,10-Methylenetetrahydromethanopterin + Glycine + H2O (R09099, EC 2.1.2.1). Catalysed by glycine hydroxymethyltransferase: glyA.
Uroporphyrinogen I <=> Coproporphyrinogen I. Uroporphyrinogen I <=> Coproporphyrinogen I + 4 CO2 (R04972, EC 4.1.1.37). Catalysed by uroporphyrinogen decarboxylase: hemE.
Heme O <=> Heme A. Heme O + H2O + 2 Acceptor <=> Heme A + 2 Reduced acceptor (R07412, EC 1.17.99.9). Catalysed by heme a synthase: AB6B38_03330.
Hydroxyproline <=> L-1-Pyrroline-3-hydroxy-5-carboxylate. Hydroxyproline + NAD+ <=> L-1-Pyrroline-3-hydroxy-5-carboxylate + NADH + H+ (R03291, EC 1.5.1.2). Catalysed by pyrroline-5-carboxylate reductase: proC.
Hydroxyproline <=> L-1-Pyrroline-3-hydroxy-5-carboxylate. Hydroxyproline + NADP+ <=> L-1-Pyrroline-3-hydroxy-5-carboxylate + NADPH + H+ (R03293, EC 1.5.1.2). Catalysed by pyrroline-5-carboxylate reductase: proC.
UMP <=> UTP. UTP + H2O <=> UMP + Diphosphate (R00662, EC 3.6.1.9). Catalysed by nucleoside triphosphate diphosphatase: mazG.
UMP <=> Uridine. UMP + H2O <=> Uridine + Orthophosphate (R00963, EC 3.1.3.5). Catalysed by 5'/3'-nucleotidase: surE.
UMP <=> Uridine. UTP + Uridine <=> UDP + UMP (R00967). Catalysed by uridine kinase: udk.
UMP <=> Uridine. GTP + Uridine <=> GDP + UMP (R00968, EC 2.7.1.48). Catalysed by uridine kinase: udk.
UMP <=> Uridine. ITP + Uridine <=> IDP + UMP (R00970). Catalysed by uridine kinase: udk.
UMP <=> Uridine. dGTP + Uridine <=> dGDP + UMP (R01880). Catalysed by uridine kinase: udk.
UMP <=> Uridine. dTTP + Uridine <=> dTDP + UMP (R02097). Catalysed by uridine kinase: udk.
UMP <=> Uridine. dCTP + Uridine <=> dCDP + UMP (R02327). Catalysed by uridine kinase: udk.
UMP <=> Uridine. dUTP + Uridine <=> dUDP + UMP (R02332). Catalysed by uridine kinase: udk.
Links Menaquinol and Menaquinone. 2 Menaquinol + Oxygen + n H+ <=> 2 Menaquinone + 2 H2O + n H+ (R09492, EC 7.1.1.5). Catalysed by cytochrome aa3-600 menaquinol oxidase subunit II: coxB (AB6B38_09660).
Links Ubiquinol and Ubiquinone. 2 Ubiquinol + Oxygen + 4 H+ <=> 2 Ubiquinone + 2 H2O + 4 H+ (R11325, EC 7.1.1.7). Catalysed by cytochrome bd ubiquinol oxidase subunit II: cydB (AB6B38_13720).
UDP-N-acetylmuramoyl-L-alanyl-gamma-D-glutamyl-meso-2,6-diaminopimelate <=> UDP-N-acetylmuramoyl-L-alanyl-D-glutamyl-6-carboxy-L-lysyl-D-alanyl-D-alanine. ATP + UDP-N-acetylmuramoyl-L-alanyl-gamma-D-glutamyl-meso-2,6-diaminopimelate + D-Alanyl-D-alanine <=> ADP + Orthophosphate + UDP-N-acetylmuramoyl-L-alanyl-D-glutamyl-6-carboxy-L-lysyl-D-alanyl-D-alanine (R04617, EC 6.3.2.10). Catalysed by UDP-N-acetylmuramoyl-tripeptide--D-alanyl-D-alanine ligase: murF (AB6B38_00255).
UDP-N-acetylmuramoyl-L-alanyl-D-glutamyl-6-carboxy-L-lysyl-D-alanyl-D-alanine <=> Undecaprenyl-diphospho-N-acetylmuramoyl-L-alanyl-D-glutamyl-meso-2,6-diaminopimeloyl-D-alanyl-D-alanine. UDP-N-acetylmuramoyl-L-alanyl-D-glutamyl-6-carboxy-L-lysyl-D-alanyl-D-alanine + di-trans,poly-cis-Undecaprenyl phosphate <=> UMP + Undecaprenyl-diphospho-N-acetylmuramoyl-L-alanyl-D-glutamyl-meso-2,6-diaminopimeloyl-D-alanyl-D-alanine (R05630, EC 2.7.8.13). Catalysed by phospho-N-acetylmuramoyl-pentapeptide-transferase: mraY (AB6B38_00260).
Undecaprenyl-diphospho-N-acetylmuramoyl-L-alanyl-D-glutamyl-meso-2,6-diaminopimeloyl-D-alanyl-D-alanine <=> Undecaprenyl-diphospho-N-acetylmuramoyl-(N-acetylglucosamine)-L-alanyl-D-glutamyl-meso-2,6-diaminopimeloyl-D-alanyl-D-alanine. Undecaprenyl-diphospho-N-acetylmuramoyl-L-alanyl-D-glutamyl-meso-2,6-diaminopimeloyl-D-alanyl-D-alanine + UDP-N-acetyl-alpha-D-glucosamine <=> Undecaprenyl-diphospho-N-acetylmuramoyl-(N-acetylglucosamine)-L-alanyl-D-glutamyl-meso-2,6-diaminopimeloyl-D-alanyl-D-alanine + UDP (R05032, EC 2.4.1.227). Catalysed by UDP-N-acetylglucosamine--N-acetylmuramyl-(pentapeptide) pyrophosphoryl-undecaprenol N-acetylglucosamine transferase: murG (AB6B38_00275).
UDP-glucose <=> D-Glucose 1-phosphate. UDP-glucose + H2O <=> UMP + D-Glucose 1-phosphate (R00287, EC 3.6.1.9). Catalysed by nucleoside triphosphate diphosphatase: mazG.
Formylanthranilate <=> Anthranilate. Formylanthranilate + H2O <=> Formate + Anthranilate (R00988, EC 3.5.1.9). Catalysed by arylformamidase: kynB.
3-Hydroxyanthranilate <=> Cinnavalininate. 2 3-Hydroxyanthranilate + 4 Oxygen <=> Cinnavalininate + 2 Superoxide + 2 Hydrogen peroxide + 2 H+ (R02670, EC 1.11.1.21). Catalysed by catalase-peroxidase: katG.
Nicotinate D-ribonucleotide <=> Deamino-NAD+. Deamino-NAD+ + H2O <=> AMP + Nicotinate D-ribonucleotide (R03004, EC 3.6.1.22, 3.6.1.9). Catalysed by NAD+ diphosphatase: nudC (AB6B38_00540); nucleoside triphosphate diphosphatase: mazG.
Nicotinate D-ribonucleotide <=> Nicotinate D-ribonucleoside. Nicotinate D-ribonucleotide + H2O <=> Nicotinate D-ribonucleoside + Orthophosphate (R03346, EC 3.1.3.5). Catalysed by 5'/3'-nucleotidase: surE.
dGDP <=> dGMP. ATP + dGMP <=> ADP + dGDP (R02090, EC 2.7.4.8). Catalysed by guanylate kinase: gmk.
dCDP <=> dCMP. ATP + dCMP <=> ADP + dCDP (R01665, EC 2.7.4.25). Catalysed by CMP/dCMP kinase: cmk.
4-Methyl-2-oxopentanoate <=> L-Leucine. L-Leucine + H2O + NAD+ <=> 4-Methyl-2-oxopentanoate + Ammonia + NADH + H+ (R01088, EC 1.4.1.9). Catalysed by leucine dehydrogenase: AB6B38_00340.
L-Alanine <=> Pyruvate. L-Alanine + NAD+ + H2O <=> Pyruvate + Ammonia + NADH + H+ (R00396, EC 1.4.1.1). Catalysed by alanine dehydrogenase: ald (AB6B38_01935).
L-Alanine <=> D-Alanine (R00401, EC 5.1.1.1). Catalysed by alanine racemase: alr (AB6B38_00850).
Indole <=> L-Tryptophan. L-Serine + Indole <=> L-Tryptophan + H2O (R00674, EC 4.2.1.20). Catalysed by tryptophan synthase alpha chain: trpA.
Pyridoxal phosphate <=> Pyridoxamine phosphate. Pyridoxamine phosphate + H2O + Oxygen <=> Pyridoxal phosphate + Ammonia + Hydrogen peroxide (R00277, EC 1.4.3.5). Catalysed by pyridoxamine 5'-phosphate oxidase: pdxH.
2-Dehydro-3-deoxy-D-gluconate <=> (4S)-4,6-Dihydroxy-2,5-dioxohexanoate. 2-Dehydro-3-deoxy-D-gluconate + NAD+ <=> (4S)-4,6-Dihydroxy-2,5-dioxohexanoate + NADH + H+ (R01542, EC 1.1.1.127). Catalysed by 2-dehydro-3-deoxy-D-gluconate 5-dehydrogenase: kduD (AB6B38_06530).
dTTP <=> dTMP. dTTP + H2O <=> dTMP + Diphosphate (R11323, EC 3.6.1.9). Catalysed by nucleoside triphosphate diphosphatase: mazG.
Thymidine <=> dTMP. dTMP + H2O <=> Thymidine + Orthophosphate (R01569, EC 3.1.3.5). Catalysed by 5'/3'-nucleotidase: surE.
3-Hydroxypimeloyl-CoA <=> 3-Oxopimeloyl-CoA. 3-Hydroxypimeloyl-CoA + NAD+ <=> 3-Oxopimeloyl-CoA + NADH + H+ (R05305, EC 1.1.1.35). Catalysed by 3-hydroxyacyl-CoA dehydrogenase / enoyl-CoA hydratase / 3-hydroxybutyryl-CoA epimerase: AB6B38_07905.
Tetrahydrobiopterin <=> 4a-Hydroxytetrahydrobiopterin. L-Phenylalanine + Tetrahydrobiopterin + Oxygen <=> L-Tyrosine + 4a-Hydroxytetrahydrobiopterin (R07211, EC 1.14.16.1). Catalysed by phenylalanine-4-hydroxylase: phhA.
5-Oxoproline <=> L-Glutamate. ATP + 5-Oxoproline + 2 H2O <=> ADP + Orthophosphate + L-Glutamate (R00251, EC 3.5.2.9). Catalysed by 5-oxoprolinase (ATP-hydrolysing): AB6B38_00195.
Propanoate <=> Propanoyl-CoA. ATP + Propanoate + CoA <=> AMP + Diphosphate + Propanoyl-CoA (R00925, EC 6.2.1.1). Catalysed by acetyl-CoA synthetase: acs.
N-Carbamoylputrescine <=> Putrescine. N-Carbamoylputrescine + H2O <=> Putrescine + CO2 + Ammonia (R01152, EC 3.5.1.53). Catalysed by N-carbamoylputrescine amidase: aguB (AB6B38_08840).
5-Hydroxy-N-formylkynurenine <=> 5-Hydroxykynurenine. 5-Hydroxy-N-formylkynurenine + H2O <=> 5-Hydroxykynurenine + Formate (R04911, EC 3.5.1.9). Catalysed by arylformamidase: kynB.
L-Glutamate 5-semialdehyde <=> L-Glutamate. L-Glutamate 5-semialdehyde + NAD+ + H2O <=> L-Glutamate + NADH + H+ (R00245, EC 1.2.1.88). Catalysed by RHH-type transcriptional regulator, proline utilization regulon repressor / proline dehydrogenase / delta 1-pyrroline-5-carboxylate dehydrogenase: putA.
3'-Phosphoadenylyl sulfate <=> Adenylyl sulfate. 3'-Phosphoadenylyl sulfate + H2O <=> Adenylyl sulfate + Orthophosphate (R00508, EC 3.1.3.7). Catalysed by 3'(2'), 5'-bisphosphate nucleotidase: cysQ (AB6B38_08410).
sn-Glycerol 3-phosphate <=> Glycerone phosphate. sn-Glycerol 3-phosphate + NAD+ <=> Glycerone phosphate + NADH + H+ (R00842, EC 1.1.1.94). Catalysed by glycerol-3-phosphate dehydrogenase (NAD(P)+): AB6B38_10825.
sn-Glycerol 3-phosphate <=> Glycerone phosphate. sn-Glycerol 3-phosphate + NADP+ <=> Glycerone phosphate + NADPH + H+ (R00844, EC 1.1.1.94). Catalysed by glycerol-3-phosphate dehydrogenase (NAD(P)+): AB6B38_10825.
sn-Glycerol 3-phosphate <=> Glycerol. ATP + Glycerol <=> ADP + sn-Glycerol 3-phosphate (R00847, EC 2.7.1.30). Catalysed by glycerol kinase: glpK (AB6B38_00075).
sn-Glycerol 3-phosphate <=> 1-Acyl-sn-glycerol 3-phosphate. Acyl phosphate + sn-Glycerol 3-phosphate <=> 1-Acyl-sn-glycerol 3-phosphate + Orthophosphate (R12241, EC 2.3.1.275). Catalysed by acyl phosphate:glycerol-3-phosphate acyltransferase: plsY (AB6B38_05165).
D-Glucose 6-phosphate <=> D-Fructose 6-phosphate (R00771, EC 5.3.1.9). Catalysed by glucose-6-phosphate isomerase: pgi.
Glutathione <=> Cys-Gly. Glutathione + H2O <=> Cys-Gly + L-Glutamate (R00494, EC 3.4.19.13). Catalysed by gamma-glutamyltranspeptidase / glutathione hydrolase: ggt (AB6B38_06120), ggt (AB6B38_08915).
Glutathione <=> (5-L-Glutamyl)-L-amino acid. Glutathione + L-Amino acid <=> Cys-Gly + (5-L-Glutamyl)-L-amino acid (R01262, EC 2.3.2.2). Catalysed by gamma-glutamyltranspeptidase / glutathione hydrolase: ggt.
R-S-Glutathione <=> R-S-Cysteinylglycine. R-S-Glutathione + H2O <=> R-S-Cysteinylglycine + L-Glutamate (R03916, EC 2.3.2.2). Catalysed by gamma-glutamyltranspeptidase / glutathione hydrolase: ggt.
Glutathione disulfide <=> Glutathione. 2 Glutathione + NADP+ <=> Glutathione disulfide + NADPH + H+ (R00115, EC 1.8.1.7). Catalysed by glutathione reductase (NADPH): gor (AB6B38_04850).
4-Hydroxy-2-oxoglutarate <=> Glyoxylate. 4-Hydroxy-2-oxoglutarate <=> Pyruvate + Glyoxylate (R00470, EC 4.1.3.42). Catalysed by 2-dehydro-3-deoxyphosphogluconate aldolase / (4S)-4-hydroxy-2-oxoglutarate aldolase: eda.
L-Asparagine <=> L-Aspartate. L-Asparagine + H2O <=> L-Aspartate + Ammonia (R00485, EC 3.5.1.1). Catalysed by L-asparaginase / beta-aspartyl-peptidase: AB6B38_09165.
L-Asparagine <=> L-Aspartate. ATP + L-Aspartate + L-Glutamine + H2O <=> AMP + Diphosphate + L-Asparagine + L-Glutamate (R00578, EC 6.3.5.4). Catalysed by asparagine synthase (glutamine-hydrolysing): AB6B38_12475.
ITP <=> IMP. ITP + H2O <=> IMP + Diphosphate (R00720, EC 3.6.1.66). Catalysed by XTP/dITP diphosphohydrolase: rdgB; nucleoside triphosphate diphosphatase: mazG.
ITP <=> IDP. ATP + IDP <=> ADP + ITP (R00722, EC 2.7.4.6). Catalysed by nucleoside-diphosphate kinase: ndk.
1,4-beta-D-Xylan <=> D-Xylose. D-Xylose + 1,4-beta-D-Xylan <=> 1,4-beta-D-Xylan + H2O (R01433, EC 3.2.1.37). Catalysed by xylan 1,4-beta-xylosidase: AB6B38_03935.
D-Xylonolactone <=> D-Xylonate. D-Xylonolactone + H2O <=> D-Xylonate (R02427, EC 3.1.1.110). Catalysed by xylono-1,5-lactonase: AB6B38_03905.
Deoxycytidine <=> dCMP. dCMP + H2O <=> Deoxycytidine + Orthophosphate (R01664, EC 3.1.3.5). Catalysed by 5'/3'-nucleotidase: surE.
Pyridoxal <=> Pyridoxamine. Pyridoxamine + H2O + Oxygen <=> Pyridoxal + Ammonia + Hydrogen peroxide (R01710, EC 1.4.3.5). Catalysed by pyridoxamine 5'-phosphate oxidase: pdxH.
Pyridoxal <=> Pyridoxine. Pyridoxine + Oxygen <=> Pyridoxal + Hydrogen peroxide (R01711, EC 1.4.3.5). Catalysed by pyridoxamine 5'-phosphate oxidase: pdxH.
(R)-S-Lactoylglutathione <=> (R)-Lactate. (R)-S-Lactoylglutathione + H2O <=> Glutathione + (R)-Lactate (R01736, EC 3.1.2.6). Catalysed by hydroxyacylglutathione hydrolase: gloB (AB6B38_13195).
Nicotinamide-beta-riboside <=> Nicotinamide D-ribonucleotide. Nicotinamide D-ribonucleotide + H2O <=> Nicotinamide-beta-riboside + Orthophosphate (R02323, EC 3.1.3.5). Catalysed by 5'/3'-nucleotidase: surE.
Nicotinamide D-ribonucleotide <=> NAD+. NAD+ + H2O <=> AMP + Nicotinamide D-ribonucleotide (R00103, EC 3.6.1.22, 3.6.1.9). Catalysed by NAD+ diphosphatase: nudC; nucleoside triphosphate diphosphatase: mazG.
Deoxyuridine <=> dUMP. dUMP + H2O <=> Deoxyuridine + Orthophosphate (R02102, EC 3.1.3.5). Catalysed by 5'/3'-nucleotidase: surE.
beta-D-Fructose 6-phosphate <=> alpha-D-Glucose 6-phosphate. alpha-D-Glucose 6-phosphate <=> beta-D-Fructose 6-phosphate (R02740, EC 5.3.1.9). Catalysed by glucose-6-phosphate isomerase: pgi.
3-Oxoacyl-[acyl-carrier protein] <=> (3R)-3-Hydroxyacyl-[acyl-carrier protein]. (3R)-3-Hydroxyacyl-[acyl-carrier protein] + NADP+ <=> 3-Oxoacyl-[acyl-carrier protein] + NADPH + H+ (R02767, EC 1.1.1.100). Catalysed by 3-oxoacyl-[acyl-carrier protein] reductase: fabG.
(3R)-3-Hydroxyacyl-[acyl-carrier protein] <=> trans-2,3-Dehydroacyl-[acyl-carrier protein]. (3R)-3-Hydroxyacyl-[acyl-carrier protein] <=> trans-2,3-Dehydroacyl-[acyl-carrier protein] + H2O (R10208, EC 4.2.1.59). Catalysed by 3-hydroxyacyl-[acyl-carrier protein] dehydratase / trans-2-decenoyl-[acyl-carrier protein] isomerase: fabA; 3-hydroxyacyl-[acyl-carrier-protein] dehydratase: fabZ.
UDP-N-acetylmuramoyl-L-alanine <=> UDP-N-acetylmuramoyl-L-alanyl-D-glutamate. ATP + UDP-N-acetylmuramoyl-L-alanine + D-Glutamate <=> ADP + Orthophosphate + UDP-N-acetylmuramoyl-L-alanyl-D-glutamate (R02783, EC 6.3.2.9). Catalysed by UDP-N-acetylmuramoylalanine--D-glutamate ligase: murD (AB6B38_00265).
UDP-N-acetylmuramoyl-L-alanyl-gamma-D-glutamyl-L-lysine <=> UDPMurNAc(oyl-L-Ala-D-gamma-Glu-L-Lys-D-Ala-D-Ala). ATP + UDP-N-acetylmuramoyl-L-alanyl-gamma-D-glutamyl-L-lysine + D-Alanyl-D-alanine <=> ADP + Orthophosphate + UDPMurNAc(oyl-L-Ala-D-gamma-Glu-L-Lys-D-Ala-D-Ala) (R04573, EC 6.3.2.10). Catalysed by UDP-N-acetylmuramoyl-tripeptide--D-alanyl-D-alanine ligase: murF.
UDPMurNAc(oyl-L-Ala-D-gamma-Glu-L-Lys-D-Ala-D-Ala) <=> MurAc(oyl-L-Ala-D-gamma-Glu-L-Lys-D-Ala-D-Ala)-diphospho-undecaprenol. UDPMurNAc(oyl-L-Ala-D-gamma-Glu-L-Lys-D-Ala-D-Ala) + di-trans,poly-cis-Undecaprenyl phosphate <=> UMP + MurAc(oyl-L-Ala-D-gamma-Glu-L-Lys-D-Ala-D-Ala)-diphospho-undecaprenol (R05629, EC 2.7.8.13). Catalysed by phospho-N-acetylmuramoyl-pentapeptide-transferase: mraY.
MurAc(oyl-L-Ala-D-gamma-Glu-L-Lys-D-Ala-D-Ala)-diphospho-undecaprenol <=> Undecaprenyl-diphospho-N-acetylmuramoyl-(N-acetylglucosamine)-L-alanyl-gamma-D-glutamyl-L-lysyl-D-alanyl-D-alanine. MurAc(oyl-L-Ala-D-gamma-Glu-L-Lys-D-Ala-D-Ala)-diphospho-undecaprenol + UDP-N-acetyl-alpha-D-glucosamine <=> Undecaprenyl-diphospho-N-acetylmuramoyl-(N-acetylglucosamine)-L-alanyl-gamma-D-glutamyl-L-lysyl-D-alanyl-D-alanine + UDP (R05662, EC 2.4.1.227). Catalysed by UDP-N-acetylglucosamine--N-acetylmuramyl-(pentapeptide) pyrophosphoryl-undecaprenol N-acetylglucosamine transferase: murG.
XTP <=> Xanthosine 5'-phosphate. XTP + H2O <=> Xanthosine 5'-phosphate + Diphosphate (R02720, EC 3.6.1.66). Catalysed by XTP/dITP diphosphohydrolase: rdgB.
UDP-N-acetylmuramoyl-L-alanine <=> UDP-N-acetylmuramate. ATP + UDP-N-acetylmuramate + L-Alanine <=> ADP + Orthophosphate + UDP-N-acetylmuramoyl-L-alanine (R03193, EC 6.3.2.8). Catalysed by UDP-N-acetylmuramate--alanine ligase: murC (AB6B38_00280).
3'-AMP <=> Adenosine. 3'-AMP + H2O <=> Adenosine + Orthophosphate (R01562, EC 3.1.3.6). Catalysed by 5'/3'-nucleotidase: surE.
3'-UMP <=> Uridine. 3'-UMP + H2O <=> Uridine + Orthophosphate (R01877, EC 3.1.3.6). Catalysed by 5'/3'-nucleotidase: surE.
Carbamate <=> Carbamoyl phosphate. ATP + Carbamate <=> ADP + Carbamoyl phosphate (R01395, EC 6.3.5.5). Catalysed by carbamoyl-phosphate synthase large subunit: carB; carbamoyl-phosphate synthase small subunit: carA.
Glutaminyl-tRNA <=> L-Glutamyl-tRNA(Gln). Glutaminyl-tRNA + L-Glutamate + Orthophosphate + ADP <=> L-Glutamyl-tRNA(Gln) + L-Glutamine + ATP + H2O (R03905, EC 6.3.5.7). Catalysed by aspartyl-tRNA(Asn)/glutamyl-tRNA(Gln) amidotransferase subunit A: gatA (AB6B38_02510); aspartyl-tRNA(Asn)/glutamyl-tRNA(Gln) amidotransferase subunit B: gatB (AB6B38_06210); aspartyl-tRNA(Asn)/glutamyl-tRNA(Gln) amidotransferase subunit C: gatC (AB6B38_02500).
3'-CMP <=> Cytidine. 3'-CMP + H2O <=> Cytidine + Orthophosphate (R02370, EC 3.1.3.6). Catalysed by 5'/3'-nucleotidase: surE.
3-Hydroxyisovaleryl-CoA <=> 3-Methylcrotonyl-CoA. 3-Hydroxyisovaleryl-CoA <=> 3-Methylcrotonyl-CoA + H2O (R04137, EC 4.2.1.17). Catalysed by 3-hydroxyacyl-CoA dehydrogenase / enoyl-CoA hydratase / 3-hydroxybutyryl-CoA epimerase: AB6B38_07905.
(2S,3S)-3-Hydroxy-2-methylbutanoyl-CoA <=> 2-Methylacetoacetyl-CoA. (2S,3S)-3-Hydroxy-2-methylbutanoyl-CoA + NAD+ <=> 2-Methylacetoacetyl-CoA + NADH + H+ (R04203, EC 1.1.1.35). Catalysed by 3-hydroxyacyl-CoA dehydrogenase / enoyl-CoA hydratase / 3-hydroxybutyryl-CoA epimerase: AB6B38_07905.
(2S,3S)-3-Hydroxy-2-methylbutanoyl-CoA <=> 2-Methylbut-2-enoyl-CoA. (2S,3S)-3-Hydroxy-2-methylbutanoyl-CoA <=> 2-Methylbut-2-enoyl-CoA + H2O (R04204, EC 4.2.1.17). Catalysed by 3-hydroxyacyl-CoA dehydrogenase / enoyl-CoA hydratase / 3-hydroxybutyryl-CoA epimerase: AB6B38_07905.
Phenylpropanoate <=> cis-3-(Carboxy-ethyl)-3,5-cyclo-hexadiene-1,2-diol. Phenylpropanoate + Oxygen + NADH + H+ <=> cis-3-(Carboxy-ethyl)-3,5-cyclo-hexadiene-1,2-diol + NAD+ (R06782, EC 1.14.12.19). Catalysed by 3-phenylpropionate/trans-cinnamate dioxygenase ferredoxin reductase component: AB6B38_09810.
L-Selenocystathionine <=> Selenohomocysteine. L-Selenocystathionine + H2O <=> Selenohomocysteine + Ammonia + Pyruvate (R04941, EC 4.4.1.13). Catalysed by cysteine-S-conjugate beta-lyase: metC.
Selenohomocysteine <=> L-Selenomethionine. Selenohomocysteine + 5-Methyltetrahydropteroyltri-L-glutamate <=> L-Selenomethionine + Tetrahydropteroyltri-L-glutamate (R09365, EC 2.1.1.13). Catalysed by 5-methyltetrahydrofolate--homocysteine methyltransferase: metH.
L-Selenomethionine <=> Selenomethionyl-tRNA(Met). ATP + L-Selenomethionine + tRNA(Met) <=> AMP + Diphosphate + Selenomethionyl-tRNA(Met) (R04773, EC 6.1.1.10). Catalysed by methionyl-tRNA synthetase: metG (AB6B38_05640).
Guanosine 3'-phosphate <=> Guanosine. Guanosine 3'-phosphate + H2O <=> Guanosine + Orthophosphate (R02148, EC 3.1.3.6). Catalysed by 5'/3'-nucleotidase: surE.
(S)-2-Aminobutanoate <=> 2-Oxobutanoate. (S)-2-Aminobutanoate + 2-Oxoglutarate <=> 2-Oxobutanoate + L-Glutamate (R10991, EC 2.6.1.42). Catalysed by branched-chain amino acid aminotransferase: AB6B38_01555, AB6B38_12570.
(S)-2-Aminobutanoate <=> gamma-L-Glutamyl-L-2-aminobutyrate. ATP + L-Glutamate + (S)-2-Aminobutanoate <=> ADP + Orthophosphate + gamma-L-Glutamyl-L-2-aminobutyrate (R10993, EC 6.3.2.2). Catalysed by glutamate---cysteine ligase: AB6B38_01680.
gamma-L-Glutamyl-L-2-aminobutyrate <=> Ophthalmate. ATP + gamma-L-Glutamyl-L-2-aminobutyrate + Glycine <=> ADP + Orthophosphate + Ophthalmate (R10994, EC 6.3.2.3). Catalysed by glutathione synthase: gshB.
Acyl-[acyl-carrier protein] <=> Acyl phosphate. Acyl-[acyl-carrier protein] + Orthophosphate <=> Acyl phosphate + Acyl-carrier protein (R12240, EC 2.3.1.274). Catalysed by phosphate acyltransferase: plsX (AB6B38_04390).
Acyl-[acyl-carrier protein] + Malonyl-[acyl-carrier protein] <=> 3-Oxoacyl-[acyl-carrier protein] + CO2 + Acyl-carrier protein (R02768, EC 2.3.1.179, 2.3.1.41). Catalysed by 3-oxoacyl-[acyl-carrier-protein] synthase I: fabB; 3-oxoacyl-[acyl-carrier-protein] synthase II: fabF.

[Other genes on the map]
petA (AB6B38_13390): ubiquinol-cytochrome c reductase iron-sulfur subunit [K00411; EC 7.1.1.8]
cydX (AB6B38_13725): cytochrome bd-I ubiquinol oxidase subunit X [K00424; EC 7.1.1.7]
AB6B38_02480: F0F1 ATP synthase subunit A [K02108]
atpA (AB6B38_12170): F-type H+/Na+-transporting ATPase subunit alpha [K02111; EC 7.1.2.2, 7.2.2.1]
atpD (AB6B38_12180): F-type H+/Na+-transporting ATPase subunit beta [K02112; EC 7.1.2.2, 7.2.2.1]
AB6B38_12190: F0F1 ATP synthase subunit epsilon [K02114]
ctaD (AB6B38_01805): cytochrome c oxidase subunit I [K02274; EC 7.1.1.9]
coxB (AB6B38_01800): cytochrome c oxidase subunit II [K02275; EC 7.1.1.9]
AB6B38_10575: transglycosylase domain-containing protein [K05366; EC 2.4.99.28, 3.4.16.4]
pbpC (AB6B38_09415): penicillin-binding protein 1C [K05367; EC 2.4.99.28]
mrdA (AB6B38_05425): penicillin-binding protein 2 [K05515; EC 3.4.16.4]
AB6B38_06030: cytochrome c family protein [K08738]
ctaD (AB6B38_09655): cytochrome c oxidase subunit I+III [K15408; EC 7.1.1.9]

[Modules complete in this genome]
Valine/isoleucine biosynthesis, pyruvate => valine / 2-oxobutanoate => isoleucine (M00019)
Cysteine biosynthesis, serine => cysteine (M00021)
Shikimate pathway, phosphoenolpyruvate + erythrose-4P => chorismate (M00022)
Tryptophan biosynthesis, chorismate => tryptophan (M00023)
Histidine biosynthesis, PRPP => histidine (M00026)
Ornithine biosynthesis, glutamate => ornithine (M00028)
De novo purine biosynthesis, PRPP + glutamine => IMP (M00048)
Adenine ribonucleotide biosynthesis, IMP => ADP,ATP (M00049)
Guanine ribonucleotide biosynthesis, IMP => GDP,GTP (M00050)
Leucine degradation, leucine => acetoacetate + acetyl-CoA (M00036)
Histidine degradation, histidine => N-formiminoglutamate => glutamate (M00045)
NADH:quinone oxidoreductase, prokaryotes (M00144)
Succinate dehydrogenase, prokaryotes (M00149)
Citrate cycle, first carbon oxidation, oxaloacetate => 2-oxoglutarate (M00010)
Citrate cycle, second carbon oxidation, 2-oxoglutarate => oxaloacetate (M00011)
Glyoxylate cycle (M00012)
Gluconeogenesis, oxaloacetate => fructose-6P (M00003)
Glutathione biosynthesis, glutamate => glutathione (M00118)
Pentose phosphate pathway, non-oxidative phase, fructose-6P => ribose-5P (M00007)
Entner-Doudoroff pathway, glucose-6P => glyceraldehyde-3P + pyruvate (M00008)
Proline biosynthesis, glutamate => proline (M00015)
Lysine biosynthesis, succinyl-DAP pathway, aspartate => lysine (M00016)
Cytochrome bc1 complex respiratory unit (M00151)
Cytochrome c oxidase, prokaryotes (M00155)
Isoleucine biosynthesis, threonine => 2-oxobutanoate => isoleucine (M00570)
F-type ATPase, prokaryotes and chloroplasts (M00157)
Leucine biosynthesis, 2-oxoisovalerate => 2-oxoisocaproate (M00432)
Fatty acid biosynthesis, elongation (M00083)
beta-Oxidation (M00087)
CAM (Crassulacean acid metabolism), light (M00169)
dTDP-L-Rha biosynthesis, Glc-1P => dTDP-L-Rha (M00793)
Arginine biosynthesis, glutamate => acetylcitrulline => arginine (M00845)
Lipoic acid biosynthesis, plants and bacteria, octanoyl-ACP => dihydrolipoyl-E2/H (M00881)
Pyrimidine deoxyribonucleotide biosynthesis, UDP => dTTP (M00938)
Proline degradation, proline => glutamate (M00970)
UDP-GlcNAc biosynthesis, prokaryotes, Fru-6P => UDP-GlcNAc (M00909)
UDP-MurNAc biosynthesis, Fru-6P => UDP-MurNAc (M00995)
PreQ1 biosynthesis, GTP => 7-Aminomethyl-7-deazaguanine (M00988)
UDP-GlcA/GalA biosynthesis, UDP-Glc => UDP-GlcA => UDP-GalA (M00999)
UDP-ManNAcA biosynthesis, UDP-GlcNAc => UDP-ManNAcA (M01014)
